Lactobacillus salivarius strain KLA004 (Tjmoutinho/Lactobacillus): Pyrimidine metabolism
Organism: Ligilactobacillus salivarius
39 reactions and 35 genes.
The model file names no subsystems; reactions are grouped by the subsystem or pathway that their identifiers have in BiGG, VMH, KEGG or MetaCyc, so a group may be only a fragment of its pathway.

- ATP + CMP + H+ <-> ADP + CDP in the cytosol. ATP:CMP phosphotransferase (EC 2.7.4.14, 2.7.4.25), encoded by 1624__SBML_DOTUSBML_DOT__peg_._1612.
- CDP + trdrd -> H2O + dCDP + trdox in the cytosol. 2'-Deoxycytidine diphosphate:oxidized-thioredoxin 2'-oxidoreductase (EC 1.17.4.1), encoded by 1624__SBML_DOTUSBML_DOT__peg_._450 and 1624__SBML_DOTUSBML_DOT__peg_._451 and 1624__SBML_DOTUSBML_DOT__peg_._452.
- ATP + dCDP <-> ADP + dCTP in the cytosol. ATP:dCDP phosphotransferase (EC 2.7.4.6), encoded by 1624__SBML_DOTUSBML_DOT__peg_._1376.
- ATP + H+ + dCMP <-> ADP + dCDP in the cytosol. ATP:dCMP phosphotransferase (EC 2.7.4.14, 2.7.4.25), encoded by 1624__SBML_DOTUSBML_DOT__peg_._1612.
- NADPH + H+ + trdox <-> NADP + trdrd in the cytosol. NADPH:oxidized-thioredoxin oxidoreductase (EC 1.6.4.5, 1.8.1.9), encoded by 1624__SBML_DOTUSBML_DOT__peg_._1003 or 1624__SBML_DOTUSBML_DOT__peg_._631.
- CTP + trdrd -> H2O + dCTP + trdox in the cytosol. 2'-Deoxyuridine 5'-triphosphate:oxydized-thioredoxin 2'-oxidoreductase (EC 1.17.4.2), encoded by 1624__SBML_DOTUSBML_DOT__peg_._1943.
- UTP + trdrd -> H2O + dUTP + trdox in the cytosol. 2'-Deoxyuridine 5'-triphosphate:oxydized-thioredoxin 2'-oxidoreductase (EC 1.17.4.2), encoded by 1624__SBML_DOTUSBML_DOT__peg_._1943.
- ATP + dUDP <-> ADP + dUTP in the cytosol. ATP:dUDP phosphotransferase (EC 2.7.4.6), encoded by 1624__SBML_DOTUSBML_DOT__peg_._1376.
- H2O + dUTP -> PPi + 2 H+ + dUMP in the cytosol. dUTP nucleotidohydrolase (EC 3.6.1.19, 3.6.1.23), encoded by 1624__SBML_DOTUSBML_DOT__peg_._1775.
- ATP + Deoxyuridine <-> ADP + H+ + dUMP in the cytosol. ATP:deoxyuridine 5'-phosphotransferase (EC 2.7.1.21), encoded by 1624__SBML_DOTUSBML_DOT__peg_._80.
- ATP + H+ + dUMP <-> ADP + dUDP in the cytosol. ATP:dUMP phosphotransferase (EC 2.7.4.4, 2.7.4.9), encoded by 1624__SBML_DOTUSBML_DOT__peg_._2046.
- 5-10-Methylenetetrahydrofolate + dUMP -> dTMP + Dihydrofolate in the cytosol. 5,10-Methylenetetrahydrofolate:dUMP C-methyltransferase (EC 2.1.1.45), encoded by 1624__SBML_DOTUSBML_DOT__peg_._222.
- ATP + Thymidine <-> ADP + H+ + dTMP in the cytosol. ATP:thymidine 5'-phosphotransferase (EC 2.7.1.21), encoded by 1624__SBML_DOTUSBML_DOT__peg_._80.
- ATP + H+ + dTMP <-> ADP + dTDP in the cytosol. ATP:dTMP phosphotransferase (EC 2.7.4.12, 2.7.4.13, 2.7.4.9), encoded by 1624__SBML_DOTUSBML_DOT__peg_._460.
- ATP + dTDP <-> ADP + TTP in the cytosol. ATP:dTDP phosphotransferase (EC 2.7.4.6), encoded by 1624__SBML_DOTUSBML_DOT__peg_._1376.
- UDP + trdrd -> H2O + dUDP + trdox in the cytosol. 2'-Deoxyuridine 5'-diphosphate:oxidized-thioredoxin 2'-oxidoreductase (EC 1.17.4.1), encoded by 1624__SBML_DOTUSBML_DOT__peg_._450 and 1624__SBML_DOTUSBML_DOT__peg_._451 and 1624__SBML_DOTUSBML_DOT__peg_._452.
- ATP + CDP <-> ADP + CTP in the cytosol. ATP:CDP phosphotransferase (EC 2.7.4.6), encoded by 1624__SBML_DOTUSBML_DOT__peg_._1376.
- ATP + NH3 + UTP <-> ADP + Phosphate + CTP + 2 H+ in the cytosol. UTP:ammonia ligase(ADP-forming) (EC 6.3.4.2), encoded by 1624__SBML_DOTUSBML_DOT__peg_._1754 or (1624__SBML_DOTUSBML_DOT__peg_._125 or 1624__SBML_DOTUSBML_DOT__peg_._1769).
- H2O + H+ + dCMP -> NH3 + dUMP in the cytosol. dCMP aminohydrolase (EC 3.5.4.12), encoded by 1624__SBML_DOTUSBML_DOT__peg_._251.
- PRPP + Orotate -> PPi + H+ + Orotidylic acid in the cytosol. Orotidine-5'-phosphate:diphosphate phospho-alpha-D-ribosyl-transferase (EC 2.4.2.10), encoded by 1624__SBML_DOTUSBML_DOT__peg_._31 or 1624__SBML_DOTUSBML_DOT__peg_._1988.
- H+ + Orotidylic acid -> CO2 + UMP in the cytosol. orotidine-5'-phosphate carboxy-lyase (UMP-forming) (EC 4.1.1.23), encoded by 1624__SBML_DOTUSBML_DOT__peg_._32.
- GTP + Uridine <-> GDP + H+ + UMP in the cytosol. GTP:uridine 5'-phosphotransferase (EC 2.7.1.48), encoded by 1624__SBML_DOTUSBML_DOT__peg_._48.
- ATP + H+ + UMP <-> ADP + UDP in the cytosol. ATP:UMP phosphotransferase (EC 2.7.4.14, 2.7.4.22, 2.7.4.4), encoded by 1624__SBML_DOTUSBML_DOT__peg_._2146 or 1624__SBML_DOTUSBML_DOT__peg_._2046.
- ATP + Uridine <-> ADP + H+ + UMP in the cytosol. ATP:uridine 5'-phosphotransferase (EC 2.7.1.48), encoded by 1624__SBML_DOTUSBML_DOT__peg_._48.
- ITP + Uridine <-> H+ + IDP + UMP in the cytosol. ITP:uridine 5'-phosphotransferase (EC 2.7.1.48), encoded by 1624__SBML_DOTUSBML_DOT__peg_._48.
- ITP + Cytidine <-> CMP + H+ + IDP in the cytosol. ITP:cytidine 5'-phosphotransferase (EC 2.7.1.48), encoded by 1624__SBML_DOTUSBML_DOT__peg_._1612.
- H2O + S-Dihydroorotate <-> H+ + N-Carbamoyl-L-aspartate in the cytosol. (S)-Dihydroorotate amidohydrolase (EC 3.5.2.3), encoded by 1624__SBML_DOTUSBML_DOT__peg_._1236.
- GTP + Cytidine <-> GDP + CMP + H+ in the cytosol. GTP:cytidine 5'-phosphotransferase (EC 2.7.1.-, 2.7.1.48), encoded by 1624__SBML_DOTUSBML_DOT__peg_._48.
- H2O + 2 ATP + L-Glutamine + H2CO3 -> 2 ADP + Phosphate + L-Glutamate + 2 H+ + Carbamoylphosphate in the cytosol. hydrogen-carbonate:L-glutamine amido-ligase (ADP-forming, carbamate-phosphorylating) (EC 6.3.5.5), encoded by (1624__SBML_DOTUSBML_DOT__peg_._1234 or 1624__SBML_DOTUSBML_DOT__peg_._33) and (1624__SBML_DOTUSBML_DOT__peg_._1235 or 1624__SBML_DOTUSBML_DOT__peg_._34).
- L-Aspartate + Carbamoylphosphate -> Phosphate + H+ + N-Carbamoyl-L-aspartate in the cytosol. Carbamoyl-phosphate:L-aspartate carbamoyltransferase (EC 2.1.3.2), encoded by 1624__SBML_DOTUSBML_DOT__peg_._1237.
- ATP + Cytidine <-> ADP + CMP + H+ in the cytosol. ATP:cytidine 5'-phosphotransferase (EC 2.7.1.-, 2.7.1.213, 2.7.1.48), encoded by 1624__SBML_DOTUSBML_DOT__peg_._48.
- H2O + H+ + Deoxycytidine -> NH3 + Deoxyuridine in the cytosol. Deoxycytidine aminohydrolase (EC 3.5.4.14, 3.5.4.5), encoded by 1624__SBML_DOTUSBML_DOT__peg_._1366.
- H2O + H+ + Cytidine -> NH3 + Uridine in the cytosol. Cytidine aminohydrolase (EC 3.5.4.5), encoded by 1624__SBML_DOTUSBML_DOT__peg_._1366.
- Phosphate + Uridine <-> Uracil + Ribose 1-phosphate in the cytosol. Uridine:phosphate alpha-D-ribosyltransferase (EC 2.4.2.2, 2.4.2.3), encoded by 1624__SBML_DOTUSBML_DOT__peg_._141.
- Uracil + ribose-5-phosphate -> H2O + Pseudouridine 5'-phosphate in the cytosol. uracil hydro-lyase (adding D-ribose 5-phosphate;pseudouridine-5'-phosphate-forming) (EC 3.2.-.-, 4.2.1.70), encoded by 1624__SBML_DOTUSBML_DOT__peg_._1094 and 1624__SBML_DOTUSBML_DOT__peg_._1567 and 1624__SBML_DOTUSBML_DOT__peg_._37.
- Uracil + PRPP -> PPi + H+ + UMP in the cytosol. UMP:diphosphate phospho-alpha-D-ribosyltransferase (EC 2.4.2.9), encoded by 1624__SBML_DOTUSBML_DOT__peg_._36 and 1624__SBML_DOTUSBML_DOT__peg_._76.
- ATP + UDP <-> ADP + UTP in the cytosol. ATP:UDP phosphotransferase (EC 2.7.4.6), encoded by 1624__SBML_DOTUSBML_DOT__peg_._1376.
- H2O + ATP + L-Glutamine + UTP -> ADP + Phosphate + L-Glutamate + CTP + 2 H+ in the cytosol. UTP:L-glutamine amido-ligase (ADP-forming) (EC 6.3.4.2), encoded by 1624__SBML_DOTUSBML_DOT__peg_._1754 or (1624__SBML_DOTUSBML_DOT__peg_._125 or 1624__SBML_DOTUSBML_DOT__peg_._1769).
- UTP + Cytidine <-> UDP + CMP + H+ in the cytosol. UTP:cytidine 5'-phosphotransferase (EC 2.7.1.48), encoded by 1624__SBML_DOTUSBML_DOT__peg_._48.

Genes: 1624__SBML_DOTUSBML_DOT__peg_._1612, 1624__SBML_DOTUSBML_DOT__peg_._1376, 1624__SBML_DOTUSBML_DOT__peg_._1943, 1624__SBML_DOTUSBML_DOT__peg_._32, 1624__SBML_DOTUSBML_DOT__peg_._251, 1624__SBML_DOTUSBML_DOT__peg_._31, 1624__SBML_DOTUSBML_DOT__peg_._1988, 1624__SBML_DOTUSBML_DOT__peg_._1236, 1624__SBML_DOTUSBML_DOT__peg_._48, 1624__SBML_DOTUSBML_DOT__peg_._80, 1624__SBML_DOTUSBML_DOT__peg_._1094, 1624__SBML_DOTUSBML_DOT__peg_._1567, 1624__SBML_DOTUSBML_DOT__peg_._37, 1624__SBML_DOTUSBML_DOT__peg_._36, 1624__SBML_DOTUSBML_DOT__peg_._76, 1624__SBML_DOTUSBML_DOT__peg_._1754, 1624__SBML_DOTUSBML_DOT__peg_._125, 1624__SBML_DOTUSBML_DOT__peg_._1769, 1624__SBML_DOTUSBML_DOT__peg_._1237, 1624__SBML_DOTUSBML_DOT__peg_._1234, 1624__SBML_DOTUSBML_DOT__peg_._33, 1624__SBML_DOTUSBML_DOT__peg_._1235, 1624__SBML_DOTUSBML_DOT__peg_._34, 1624__SBML_DOTUSBML_DOT__peg_._141, 1624__SBML_DOTUSBML_DOT__peg_._2046, 1624__SBML_DOTUSBML_DOT__peg_._1366, 1624__SBML_DOTUSBML_DOT__peg_._450, 1624__SBML_DOTUSBML_DOT__peg_._451, 1624__SBML_DOTUSBML_DOT__peg_._452, 1624__SBML_DOTUSBML_DOT__peg_._2146, 1624__SBML_DOTUSBML_DOT__peg_._1775, 1624__SBML_DOTUSBML_DOT__peg_._460, 1624__SBML_DOTUSBML_DOT__peg_._1003, 1624__SBML_DOTUSBML_DOT__peg_._631, 1624__SBML_DOTUSBML_DOT__peg_._222